Halomonas_elongata_ModelV3 (EnuhBlaise/Halomonas-elongata-Genome-Scale-Model): Alanine and Aspartate Metabolism
Organism: Halomonas elongata
9 reactions and 13 genes.
The model file names no subsystems; reactions are grouped by the subsystem or pathway that their identifiers have in BiGG, VMH, KEGG or MetaCyc, so a group may be only a fragment of its pathway.

1. Alanine racemase, EC 5.1.1.1
   L-Alanine ⇌ D-Alanine  (cytosol)
   Genes: fig_6666666_879901_peg_2730

2. D-Amino acid dehydrogenase, EC 1.4.99.1
   D-Alanine + FAD + H2O → FADH2 + Ammonium + Pyruvate  (cytosol)
   Genes: fig_6666666_879901_peg_70

3. L-alanine transaminase, EC 2.6.1.2
   2-Oxoglutarate + L-Alanine ⇌ L-Glutamate + Pyruvate  (cytosol)
   Genes: fig_6666666_879901_peg_1991 or fig_6666666_879901_peg_3174 or fig_6666666_879901_peg_753

4. Aspartate transaminase, EC 2.6.1.1
   2-Oxoglutarate + L-Aspartate ⇌ L-Glutamate + Oxaloacetate  (cytosol)
   Genes: fig_6666666_879901_peg_1089 or fig_6666666_879901_peg_1319 or fig_6666666_879901_peg_2661 or fig_6666666_879901_peg_3174 or fig_6666666_879901_peg_3597 or fig_6666666_879901_peg_69

5. Aspartate semialdehyde dehydrogenase  irreversible, EC 1.2.1.11
   4-Phospho-L-aspartate + H+ + NADPH → L-Aspartate 4-semialdehyde + NADP+ + Phosphate  (cytosol)
   Genes: fig_6666666_879901_peg_87

6. L-asparaginase, EC 3.5.1.38
   L-Asparagine + H2O → L-Aspartate + Ammonium  (periplasm)
   Genes: fig_6666666_879901_peg_377

7. L-asparaginase, EC 3.5.1.38
   L-Asparagine + H2O → L-Aspartate + Ammonium  (cytosol)
   Genes: fig_6666666_879901_peg_377

8. L-aspartate oxidase, EC 1.4.3.2
   L-Aspartate + H2O + O2 → Hydrogen peroxide + Ammonium + Oxaloacetate  (cytosol)
   Genes: fig_6666666_879901_peg_949

9. Asparagine synthase (glutamine-hydrolysing), EC 6.3.5.4
   L-Aspartate + ATP + L-Glutamine + H2O → AMP + L-Asparagine + L-Glutamate + H+ + Diphosphate  (cytosol)

Genes: fig_6666666_879901_peg_2730, fig_6666666_879901_peg_1991, fig_6666666_879901_peg_3174, fig_6666666_879901_peg_753, fig_6666666_879901_peg_87, fig_6666666_879901_peg_377, fig_6666666_879901_peg_949, fig_6666666_879901_peg_1089, fig_6666666_879901_peg_1319, fig_6666666_879901_peg_2661, fig_6666666_879901_peg_3597, fig_6666666_879901_peg_69, fig_6666666_879901_peg_70